One subsystem of HMR_ecModel (SysBioChalmers/EnzymeConstrained_humanModels), a genome-scale metabolic model of an organism or community that the file does not name: 23767 reactions (part 19 of 108).
The model file names no subsystems; reactions are grouped by the subsystem or pathway that their identifiers have in BiGG, VMH, KEGG or MetaCyc, so a group may be only a fragment of its pathway.

reaction | equation | compartment | EC | gene rule | PMID
(No14) | pmet_HMR_6921 [mitochondria] + 2.37417e-07 prot_Q16718 [extracellular] -> 4 H+ [cytosol] + NAD+ [mitochondria] + ubiquinol [mitochondria] | several | - | - | -
(No15) | pmet_HMR_6921 [mitochondria] + 2.37417e-07 prot_O95299 [extracellular] -> 4 H+ [cytosol] + NAD+ [mitochondria] + ubiquinol [mitochondria] | several | - | - | -
(No16) | pmet_HMR_6921 [mitochondria] + 2.37417e-07 prot_O43678 [extracellular] -> 4 H+ [cytosol] + NAD+ [mitochondria] + ubiquinol [mitochondria] | several | - | - | -
(No17) | pmet_HMR_6921 [mitochondria] + 2.37417e-07 prot_O43674 [extracellular] -> 4 H+ [cytosol] + NAD+ [mitochondria] + ubiquinol [mitochondria] | several | - | - | -
(No18) | pmet_HMR_6921 [mitochondria] + 2.37417e-07 prot_Q16795 [extracellular] -> 4 H+ [cytosol] + NAD+ [mitochondria] + ubiquinol [mitochondria] | several | - | - | -
(No19) | pmet_HMR_6921 [mitochondria] + 2.37417e-07 prot_O96000 [extracellular] -> 4 H+ [cytosol] + NAD+ [mitochondria] + ubiquinol [mitochondria] | several | - | - | -
(No20) | pmet_HMR_6921 [mitochondria] + 2.37417e-07 prot_O75380 [extracellular] -> 4 H+ [cytosol] + NAD+ [mitochondria] + ubiquinol [mitochondria] | several | - | - | -
(No21) | pmet_HMR_6921 [mitochondria] + 2.37417e-07 prot_Q9NX14 [extracellular] -> 4 H+ [cytosol] + NAD+ [mitochondria] + ubiquinol [mitochondria] | several | - | - | -
(No22) | pmet_HMR_6921 [mitochondria] + 2.37417e-07 prot_Q9Y6M9 [extracellular] -> 4 H+ [cytosol] + NAD+ [mitochondria] + ubiquinol [mitochondria] | several | - | - | -
(No23) | pmet_HMR_6921 [mitochondria] + 2.37417e-07 prot_O95298 [extracellular] -> 4 H+ [cytosol] + NAD+ [mitochondria] + ubiquinol [mitochondria] | several | - | - | -
(No24) | pmet_HMR_6921 [mitochondria] + 2.37417e-07 prot_O75306 [extracellular] -> 4 H+ [cytosol] + NAD+ [mitochondria] + ubiquinol [mitochondria] | several | - | - | -
(No25) | pmet_HMR_6921 [mitochondria] + 2.37417e-07 prot_P56181 [extracellular] -> 4 H+ [cytosol] + NAD+ [mitochondria] + ubiquinol [mitochondria] | several | - | - | -
(No26) | pmet_HMR_6921 [mitochondria] + 2.37417e-07 prot_O43181 [extracellular] -> 4 H+ [cytosol] + NAD+ [mitochondria] + ubiquinol [mitochondria] | several | - | - | -
(No27) | pmet_HMR_6921 [mitochondria] + 2.37417e-07 prot_O95139 [extracellular] -> 4 H+ [cytosol] + NAD+ [mitochondria] + ubiquinol [mitochondria] | several | - | - | -
(No28) | pmet_HMR_6921 [mitochondria] + 2.37417e-07 prot_O95169 [extracellular] -> 4 H+ [cytosol] + NAD+ [mitochondria] + ubiquinol [mitochondria] | several | - | - | -
(No29) | pmet_HMR_6921 [mitochondria] + 2.37417e-07 prot_P49821 [extracellular] -> 4 H+ [cytosol] + NAD+ [mitochondria] + ubiquinol [mitochondria] | several | - | - | -
(No30) | pmet_HMR_6921 [mitochondria] + 2.37417e-07 prot_O43920 [extracellular] -> 4 H+ [cytosol] + NAD+ [mitochondria] + ubiquinol [mitochondria] | several | - | - | -
(No31) | pmet_HMR_6921 [mitochondria] + 2.37417e-07 prot_O95167 [extracellular] -> 4 H+ [cytosol] + NAD+ [mitochondria] + ubiquinol [mitochondria] | several | - | - | -
(No32) | pmet_HMR_6921 [mitochondria] + 2.37417e-07 prot_Q86Y39 [extracellular] -> 4 H+ [cytosol] + NAD+ [mitochondria] + ubiquinol [mitochondria] | several | - | - | -
(No33) | pmet_HMR_6921 [mitochondria] + 2.37417e-07 prot_P19404 [extracellular] -> 4 H+ [cytosol] + NAD+ [mitochondria] + ubiquinol [mitochondria] | several | - | - | -
(No34) | pmet_HMR_6921 [mitochondria] + 2.37417e-07 prot_O75438 [extracellular] -> 4 H+ [cytosol] + NAD+ [mitochondria] + ubiquinol [mitochondria] | several | - | - | -
(No35) | pmet_HMR_6921 [mitochondria] + 2.37417e-07 prot_Q9UI09 [extracellular] -> 4 H+ [cytosol] + NAD+ [mitochondria] + ubiquinol [mitochondria] | several | - | - | -
(No36) | pmet_HMR_6921 [mitochondria] + 2.37417e-07 prot_P56556 [extracellular] -> 4 H+ [cytosol] + NAD+ [mitochondria] + ubiquinol [mitochondria] | several | - | - | -
(No37) | pmet_HMR_6921 [mitochondria] + 2.37417e-07 prot_Q9NRX3 [extracellular] -> 4 H+ [cytosol] + NAD+ [mitochondria] + ubiquinol [mitochondria] | several | - | - | -
(No38) | pmet_HMR_6921 [mitochondria] + 2.37417e-07 prot_Q9P0J0 [extracellular] -> 4 H+ [cytosol] + NAD+ [mitochondria] + ubiquinol [mitochondria] | several | - | - | -
(No39) | pmet_HMR_6921 [mitochondria] + 2.37417e-07 prot_O00483 [extracellular] -> 4 H+ [cytosol] + NAD+ [mitochondria] + ubiquinol [mitochondria] | several | - | - | -
(No40) | pmet_HMR_6921 [mitochondria] + 5.55556e-07 prot_P03923 [extracellular] -> 4 H+ [cytosol] + NAD+ [mitochondria] + ubiquinol [mitochondria] | several | - | - | -
(No41) | pmet_HMR_6921 [mitochondria] + 5.55556e-07 prot_P03891 [extracellular] -> 4 H+ [cytosol] + NAD+ [mitochondria] + ubiquinol [mitochondria] | several | - | - | -
(No42) | pmet_HMR_6921 [mitochondria] + 5.55556e-07 prot_P03915 [extracellular] -> 4 H+ [cytosol] + NAD+ [mitochondria] + ubiquinol [mitochondria] | several | - | - | -
(No43) | pmet_HMR_6921 [mitochondria] + 5.55556e-07 prot_P03897 [extracellular] -> 4 H+ [cytosol] + NAD+ [mitochondria] + ubiquinol [mitochondria] | several | - | - | -
(No44) | pmet_HMR_6921 [mitochondria] + 5.55556e-07 prot_P03905 [extracellular] -> 4 H+ [cytosol] + NAD+ [mitochondria] + ubiquinol [mitochondria] | several | - | - | -
(No45) | pmet_HMR_6921 [mitochondria] + 5.55556e-07 prot_P03886 [extracellular] -> 4 H+ [cytosol] + NAD+ [mitochondria] + ubiquinol [mitochondria] | several | - | - | -
(No46) | pmet_HMR_6921 [mitochondria] + 5.55556e-07 prot_P03901 [extracellular] -> 4 H+ [cytosol] + NAD+ [mitochondria] + ubiquinol [mitochondria] | several | - | - | -
(No47) | pmet_HMR_6921 [mitochondria] + 2.37417e-07 prot_O75489 [extracellular] -> 4 H+ [cytosol] + NAD+ [mitochondria] + ubiquinol [mitochondria] | several | - | - | -
(No1) | pmet_HMR_3960 [cytosol] + 1.38889e-08 prot_P08294 [extracellular] -> H2O2 [cytosol] + O2 [cytosol] | several | - | - | -
(No2) | pmet_HMR_3960 [cytosol] + 1.38889e-08 prot_P04179 [extracellular] -> H2O2 [cytosol] + O2 [cytosol] | several | - | - | -
(No3) | pmet_HMR_3960 [cytosol] + 1.38889e-08 prot_P00441 [extracellular] -> H2O2 [cytosol] + O2 [cytosol] | several | - | - | -
(No1) | 2 H2O2 [cytosol] + 6.53595e-10 prot_Q6IB77 [extracellular] -> 2 H2O [cytosol] + O2 [cytosol] | several | - | - | -
(No1) | 2 H2O2 [mitochondria] + 6.53595e-10 prot_Q6IB77 [extracellular] -> 2 H2O [mitochondria] + O2 [mitochondria] | several | - | - | -
(No1) | 2 H+ [mitochondria] + 2 O2- [mitochondria] + 1.38889e-08 prot_P04179 [extracellular] -> H2O2 [mitochondria] + O2 [mitochondria] | several | - | - | -
(No1) | 2 H+ [nucleus] + 2 O2- [nucleus] + 1.38889e-08 prot_P00441 [extracellular] -> H2O2 [nucleus] + O2 [nucleus] | several | - | - | -
(No1) | 2 H+ [peroxisome] + 2 O2- [peroxisome] + 1.38889e-08 prot_P00441 [extracellular] -> H2O2 [peroxisome] + O2 [peroxisome] | several | - | - | -
(No1) | pmet_HMR_0156 [cytosol] + 4.59137e-06 prot_Q53FZ2 [extracellular] -> ATP [cytosol] + butyrate [cytosol] + CoA [cytosol] | several | - | - | -
(No2) | pmet_HMR_0156 [cytosol] + 4.59137e-06 prot_Q68CK6 [extracellular] -> ATP [cytosol] + butyrate [cytosol] + CoA [cytosol] | several | - | - | -
(No3) | pmet_HMR_0156 [cytosol] + 4.59137e-06 prot_Q08AH1 [extracellular] -> ATP [cytosol] + butyrate [cytosol] + CoA [cytosol] | several | - | - | -
(No4) | pmet_HMR_0156 [cytosol] + 4.59137e-06 prot_Q6NUN0 [extracellular] -> ATP [cytosol] + butyrate [cytosol] + CoA [cytosol] | several | - | - | -
(No5) | pmet_HMR_0156 [cytosol] + 4.59137e-06 prot_Q08AH3 [extracellular] -> ATP [cytosol] + butyrate [cytosol] + CoA [cytosol] | several | - | - | -
(No6) | pmet_HMR_0156 [cytosol] + 4.59137e-06 prot_P0C7M7 [extracellular] -> ATP [cytosol] + butyrate [cytosol] + CoA [cytosol] | several | - | - | -
(No1) | 4.59137e-06 prot_Q53FZ2 [extracellular] + pmet_HMR_0165 [cytosol] -> ATP [cytosol] + CoA [cytosol] + valeric acid [cytosol] | several | - | - | -
(No2) | 4.59137e-06 prot_Q68CK6 [extracellular] + pmet_HMR_0165 [cytosol] -> ATP [cytosol] + CoA [cytosol] + valeric acid [cytosol] | several | - | - | -
(No3) | 4.59137e-06 prot_Q08AH1 [extracellular] + pmet_HMR_0165 [cytosol] -> ATP [cytosol] + CoA [cytosol] + valeric acid [cytosol] | several | - | - | -
(No4) | 4.59137e-06 prot_Q6NUN0 [extracellular] + pmet_HMR_0165 [cytosol] -> ATP [cytosol] + CoA [cytosol] + valeric acid [cytosol] | several | - | - | -
(No5) | 4.59137e-06 prot_Q08AH3 [extracellular] + pmet_HMR_0165 [cytosol] -> ATP [cytosol] + CoA [cytosol] + valeric acid [cytosol] | several | - | - | -
(No6) | 4.59137e-06 prot_P0C7M7 [extracellular] + pmet_HMR_0165 [cytosol] -> ATP [cytosol] + CoA [cytosol] + valeric acid [cytosol] | several | - | - | -
(No1) | 4.59137e-06 prot_Q53FZ2 [extracellular] + pmet_HMR_0168 [cytosol] -> ATP [cytosol] + CoA [cytosol] + hexanoic acid [cytosol] | several | - | - | -
(No2) | 4.59137e-06 prot_Q68CK6 [extracellular] + pmet_HMR_0168 [cytosol] -> ATP [cytosol] + CoA [cytosol] + hexanoic acid [cytosol] | several | - | - | -
(No3) | 4.59137e-06 prot_Q08AH1 [extracellular] + pmet_HMR_0168 [cytosol] -> ATP [cytosol] + CoA [cytosol] + hexanoic acid [cytosol] | several | - | - | -
(No4) | 4.59137e-06 prot_Q6NUN0 [extracellular] + pmet_HMR_0168 [cytosol] -> ATP [cytosol] + CoA [cytosol] + hexanoic acid [cytosol] | several | - | - | -
(No5) | 4.59137e-06 prot_Q08AH3 [extracellular] + pmet_HMR_0168 [cytosol] -> ATP [cytosol] + CoA [cytosol] + hexanoic acid [cytosol] | several | - | - | -
(No6) | 4.59137e-06 prot_P0C7M7 [extracellular] + pmet_HMR_0168 [cytosol] -> ATP [cytosol] + CoA [cytosol] + hexanoic acid [cytosol] | several | - | - | -
(No1) | 4.59137e-06 prot_Q53FZ2 [extracellular] + pmet_HMR_0171 [cytosol] -> ATP [cytosol] + CoA [cytosol] + heptylic acid [cytosol] | several | - | - | -
(No2) | 4.59137e-06 prot_Q68CK6 [extracellular] + pmet_HMR_0171 [cytosol] -> ATP [cytosol] + CoA [cytosol] + heptylic acid [cytosol] | several | - | - | -
(No3) | 4.59137e-06 prot_Q08AH1 [extracellular] + pmet_HMR_0171 [cytosol] -> ATP [cytosol] + CoA [cytosol] + heptylic acid [cytosol] | several | - | - | -
(No4) | 4.59137e-06 prot_Q6NUN0 [extracellular] + pmet_HMR_0171 [cytosol] -> ATP [cytosol] + CoA [cytosol] + heptylic acid [cytosol] | several | - | - | -
(No5) | 4.59137e-06 prot_Q08AH3 [extracellular] + pmet_HMR_0171 [cytosol] -> ATP [cytosol] + CoA [cytosol] + heptylic acid [cytosol] | several | - | - | -
(No6) | 4.59137e-06 prot_P0C7M7 [extracellular] + pmet_HMR_0171 [cytosol] -> ATP [cytosol] + CoA [cytosol] + heptylic acid [cytosol] | several | - | - | -
(No1) | 4.59137e-06 prot_Q53FZ2 [extracellular] + pmet_HMR_0174 [cytosol] -> ATP [cytosol] + CoA [cytosol] + octanoic acid [cytosol] | several | - | - | -
(No2) | 4.59137e-06 prot_Q68CK6 [extracellular] + pmet_HMR_0174 [cytosol] -> ATP [cytosol] + CoA [cytosol] + octanoic acid [cytosol] | several | - | - | -
(No3) | 4.59137e-06 prot_Q08AH1 [extracellular] + pmet_HMR_0174 [cytosol] -> ATP [cytosol] + CoA [cytosol] + octanoic acid [cytosol] | several | - | - | -
(No4) | 4.59137e-06 prot_Q6NUN0 [extracellular] + pmet_HMR_0174 [cytosol] -> ATP [cytosol] + CoA [cytosol] + octanoic acid [cytosol] | several | - | - | -
(No5) | 4.59137e-06 prot_Q08AH3 [extracellular] + pmet_HMR_0174 [cytosol] -> ATP [cytosol] + CoA [cytosol] + octanoic acid [cytosol] | several | - | - | -
(No6) | 4.59137e-06 prot_P0C7M7 [extracellular] + pmet_HMR_0174 [cytosol] -> ATP [cytosol] + CoA [cytosol] + octanoic acid [cytosol] | several | - | - | -
(No1) | 4.59137e-06 prot_Q53FZ2 [extracellular] + pmet_HMR_0177 [cytosol] -> ATP [cytosol] + CoA [cytosol] + nonanoic acid [cytosol] | several | - | - | -
(No2) | 4.59137e-06 prot_Q68CK6 [extracellular] + pmet_HMR_0177 [cytosol] -> ATP [cytosol] + CoA [cytosol] + nonanoic acid [cytosol] | several | - | - | -
(No3) | 4.59137e-06 prot_Q08AH1 [extracellular] + pmet_HMR_0177 [cytosol] -> ATP [cytosol] + CoA [cytosol] + nonanoic acid [cytosol] | several | - | - | -
(No4) | 4.59137e-06 prot_Q6NUN0 [extracellular] + pmet_HMR_0177 [cytosol] -> ATP [cytosol] + CoA [cytosol] + nonanoic acid [cytosol] | several | - | - | -
(No5) | 4.59137e-06 prot_Q08AH3 [extracellular] + pmet_HMR_0177 [cytosol] -> ATP [cytosol] + CoA [cytosol] + nonanoic acid [cytosol] | several | - | - | -
(No6) | 4.59137e-06 prot_P0C7M7 [extracellular] + pmet_HMR_0177 [cytosol] -> ATP [cytosol] + CoA [cytosol] + nonanoic acid [cytosol] | several | - | - | -
(No1) | 4.59137e-06 prot_Q53FZ2 [extracellular] + pmet_HMR_0180 [cytosol] -> ATP [cytosol] + CoA [cytosol] + decanoic acid [cytosol] | several | - | - | -
(No2) | 4.59137e-06 prot_Q68CK6 [extracellular] + pmet_HMR_0180 [cytosol] -> ATP [cytosol] + CoA [cytosol] + decanoic acid [cytosol] | several | - | - | -
(No3) | 4.59137e-06 prot_Q08AH1 [extracellular] + pmet_HMR_0180 [cytosol] -> ATP [cytosol] + CoA [cytosol] + decanoic acid [cytosol] | several | - | - | -
(No4) | 4.59137e-06 prot_Q6NUN0 [extracellular] + pmet_HMR_0180 [cytosol] -> ATP [cytosol] + CoA [cytosol] + decanoic acid [cytosol] | several | - | - | -
(No5) | 4.59137e-06 prot_Q08AH3 [extracellular] + pmet_HMR_0180 [cytosol] -> ATP [cytosol] + CoA [cytosol] + decanoic acid [cytosol] | several | - | - | -
(No6) | 4.59137e-06 prot_P0C7M7 [extracellular] + pmet_HMR_0180 [cytosol] -> ATP [cytosol] + CoA [cytosol] + decanoic acid [cytosol] | several | - | - | -
(No1) | 4.59137e-06 prot_Q53FZ2 [extracellular] + pmet_HMR_0184 [cytosol] -> ATP [cytosol] + CoA [cytosol] + undecylic acid [cytosol] | several | - | - | -
(No2) | 4.59137e-06 prot_Q68CK6 [extracellular] + pmet_HMR_0184 [cytosol] -> ATP [cytosol] + CoA [cytosol] + undecylic acid [cytosol] | several | - | - | -
(No3) | 4.59137e-06 prot_Q08AH1 [extracellular] + pmet_HMR_0184 [cytosol] -> ATP [cytosol] + CoA [cytosol] + undecylic acid [cytosol] | several | - | - | -
(No4) | 4.59137e-06 prot_Q6NUN0 [extracellular] + pmet_HMR_0184 [cytosol] -> ATP [cytosol] + CoA [cytosol] + undecylic acid [cytosol] | several | - | - | -
(No5) | 4.59137e-06 prot_Q08AH3 [extracellular] + pmet_HMR_0184 [cytosol] -> ATP [cytosol] + CoA [cytosol] + undecylic acid [cytosol] | several | - | - | -
(No6) | 4.59137e-06 prot_P0C7M7 [extracellular] + pmet_HMR_0184 [cytosol] -> ATP [cytosol] + CoA [cytosol] + undecylic acid [cytosol] | several | - | - | -
(No1) | pmet_HMR_0188 [cytosol] + 0.00957854 prot_O60488 [extracellular] -> ATP [cytosol] + CoA [cytosol] + lauric acid [cytosol] | several | - | - | -
(No2) | pmet_HMR_0188 [cytosol] + 0.00957854 prot_Q96GR2 [extracellular] -> ATP [cytosol] + CoA [cytosol] + lauric acid [cytosol] | several | - | - | -
(No3) | pmet_HMR_0188 [cytosol] + 0.00957854 prot_O95573 [extracellular] -> ATP [cytosol] + CoA [cytosol] + lauric acid [cytosol] | several | - | - | -
(No4) | pmet_HMR_0188 [cytosol] + 0.00957854 prot_Q5FVE4 [extracellular] -> ATP [cytosol] + CoA [cytosol] + lauric acid [cytosol] | several | - | - | -
(No5) | pmet_HMR_0188 [cytosol] + 0.00957854 prot_O14975 [extracellular] -> ATP [cytosol] + CoA [cytosol] + lauric acid [cytosol] | several | - | - | -
(No6) | pmet_HMR_0188 [cytosol] + 0.00957854 prot_P33121 [extracellular] -> ATP [cytosol] + CoA [cytosol] + lauric acid [cytosol] | several | - | - | -
(No7) | pmet_HMR_0188 [cytosol] + 0.00957854 prot_Q9UKU0 [extracellular] -> ATP [cytosol] + CoA [cytosol] + lauric acid [cytosol] | several | - | - | -
(No8) | pmet_HMR_0188 [cytosol] + 0.00957854 prot_Q9ULC5 [extracellular] -> ATP [cytosol] + CoA [cytosol] + lauric acid [cytosol] | several | - | - | -
(No1) | 0.00957854 prot_O60488 [extracellular] + pmet_HMR_0192 [cytosol] -> ATP [cytosol] + CoA [cytosol] + tridecylic acid [cytosol] | several | - | - | -
(No2) | 0.00957854 prot_Q96GR2 [extracellular] + pmet_HMR_0192 [cytosol] -> ATP [cytosol] + CoA [cytosol] + tridecylic acid [cytosol] | several | - | - | -
(No3) | 0.00957854 prot_O95573 [extracellular] + pmet_HMR_0192 [cytosol] -> ATP [cytosol] + CoA [cytosol] + tridecylic acid [cytosol] | several | - | - | -
(No4) | 0.00957854 prot_Q5FVE4 [extracellular] + pmet_HMR_0192 [cytosol] -> ATP [cytosol] + CoA [cytosol] + tridecylic acid [cytosol] | several | - | - | -
(No5) | 0.00957854 prot_O14975 [extracellular] + pmet_HMR_0192 [cytosol] -> ATP [cytosol] + CoA [cytosol] + tridecylic acid [cytosol] | several | - | - | -
(No6) | 0.00957854 prot_P33121 [extracellular] + pmet_HMR_0192 [cytosol] -> ATP [cytosol] + CoA [cytosol] + tridecylic acid [cytosol] | several | - | - | -
(No7) | 0.00957854 prot_Q9UKU0 [extracellular] + pmet_HMR_0192 [cytosol] -> ATP [cytosol] + CoA [cytosol] + tridecylic acid [cytosol] | several | - | - | -
(No8) | 0.00957854 prot_Q9ULC5 [extracellular] + pmet_HMR_0192 [cytosol] -> ATP [cytosol] + CoA [cytosol] + tridecylic acid [cytosol] | several | - | - | -
(No1) | 0.00957854 prot_O60488 [extracellular] + pmet_HMR_0196 [cytosol] -> ATP [cytosol] + CoA [cytosol] + myristic acid [cytosol] | several | - | - | -
(No2) | 0.00957854 prot_Q96GR2 [extracellular] + pmet_HMR_0196 [cytosol] -> ATP [cytosol] + CoA [cytosol] + myristic acid [cytosol] | several | - | - | -
(No3) | 0.00957854 prot_O95573 [extracellular] + pmet_HMR_0196 [cytosol] -> ATP [cytosol] + CoA [cytosol] + myristic acid [cytosol] | several | - | - | -
(No4) | 0.00957854 prot_Q5FVE4 [extracellular] + pmet_HMR_0196 [cytosol] -> ATP [cytosol] + CoA [cytosol] + myristic acid [cytosol] | several | - | - | -
(No5) | 0.00957854 prot_O14975 [extracellular] + pmet_HMR_0196 [cytosol] -> ATP [cytosol] + CoA [cytosol] + myristic acid [cytosol] | several | - | - | -
(No6) | 0.00957854 prot_P33121 [extracellular] + pmet_HMR_0196 [cytosol] -> ATP [cytosol] + CoA [cytosol] + myristic acid [cytosol] | several | - | - | -
(No7) | 0.00957854 prot_Q9UKU0 [extracellular] + pmet_HMR_0196 [cytosol] -> ATP [cytosol] + CoA [cytosol] + myristic acid [cytosol] | several | - | - | -
(No8) | 0.00957854 prot_Q9ULC5 [extracellular] + pmet_HMR_0196 [cytosol] -> ATP [cytosol] + CoA [cytosol] + myristic acid [cytosol] | several | - | - | -
(No1) | 0.00957854 prot_O60488 [extracellular] + pmet_HMR_0200 [cytosol] -> (9E)-tetradecenoyl-CoA [cytosol] + AMP [cytosol] + PPi [cytosol] | several | - | - | -
(No2) | 0.00957854 prot_Q96GR2 [extracellular] + pmet_HMR_0200 [cytosol] -> (9E)-tetradecenoyl-CoA [cytosol] + AMP [cytosol] + PPi [cytosol] | several | - | - | -
(No3) | 0.00957854 prot_O95573 [extracellular] + pmet_HMR_0200 [cytosol] -> (9E)-tetradecenoyl-CoA [cytosol] + AMP [cytosol] + PPi [cytosol] | several | - | - | -
(No4) | 0.00957854 prot_Q5FVE4 [extracellular] + pmet_HMR_0200 [cytosol] -> (9E)-tetradecenoyl-CoA [cytosol] + AMP [cytosol] + PPi [cytosol] | several | - | - | -
(No5) | 0.00957854 prot_O14975 [extracellular] + pmet_HMR_0200 [cytosol] -> (9E)-tetradecenoyl-CoA [cytosol] + AMP [cytosol] + PPi [cytosol] | several | - | - | -
(No6) | 0.00957854 prot_P33121 [extracellular] + pmet_HMR_0200 [cytosol] -> (9E)-tetradecenoyl-CoA [cytosol] + AMP [cytosol] + PPi [cytosol] | several | - | - | -
(No7) | 0.00957854 prot_Q9UKU0 [extracellular] + pmet_HMR_0200 [cytosol] -> (9E)-tetradecenoyl-CoA [cytosol] + AMP [cytosol] + PPi [cytosol] | several | - | - | -
(No8) | 0.00957854 prot_Q9ULC5 [extracellular] + pmet_HMR_0200 [cytosol] -> (9E)-tetradecenoyl-CoA [cytosol] + AMP [cytosol] + PPi [cytosol] | several | - | - | -
(No1) | 0.00957854 prot_O60488 [extracellular] + pmet_HMR_0204 [cytosol] -> (7Z)-tetradecenoyl-CoA [cytosol] + AMP [cytosol] + PPi [cytosol] | several | - | - | -
(No2) | 0.00957854 prot_Q96GR2 [extracellular] + pmet_HMR_0204 [cytosol] -> (7Z)-tetradecenoyl-CoA [cytosol] + AMP [cytosol] + PPi [cytosol] | several | - | - | -
(No3) | 0.00957854 prot_O95573 [extracellular] + pmet_HMR_0204 [cytosol] -> (7Z)-tetradecenoyl-CoA [cytosol] + AMP [cytosol] + PPi [cytosol] | several | - | - | -
(No4) | 0.00957854 prot_Q5FVE4 [extracellular] + pmet_HMR_0204 [cytosol] -> (7Z)-tetradecenoyl-CoA [cytosol] + AMP [cytosol] + PPi [cytosol] | several | - | - | -
(No5) | 0.00957854 prot_O14975 [extracellular] + pmet_HMR_0204 [cytosol] -> (7Z)-tetradecenoyl-CoA [cytosol] + AMP [cytosol] + PPi [cytosol] | several | - | - | -
(No6) | 0.00957854 prot_P33121 [extracellular] + pmet_HMR_0204 [cytosol] -> (7Z)-tetradecenoyl-CoA [cytosol] + AMP [cytosol] + PPi [cytosol] | several | - | - | -
(No7) | 0.00957854 prot_Q9UKU0 [extracellular] + pmet_HMR_0204 [cytosol] -> (7Z)-tetradecenoyl-CoA [cytosol] + AMP [cytosol] + PPi [cytosol] | several | - | - | -
(No8) | 0.00957854 prot_Q9ULC5 [extracellular] + pmet_HMR_0204 [cytosol] -> (7Z)-tetradecenoyl-CoA [cytosol] + AMP [cytosol] + PPi [cytosol] | several | - | - | -
(No1) | 0.00957854 prot_O60488 [extracellular] + pmet_HMR_0209 [cytosol] -> ATP [cytosol] + CoA [cytosol] + physeteric acid [cytosol] | several | - | - | -
(No2) | 0.00957854 prot_Q96GR2 [extracellular] + pmet_HMR_0209 [cytosol] -> ATP [cytosol] + CoA [cytosol] + physeteric acid [cytosol] | several | - | - | -
(No3) | 0.00957854 prot_O95573 [extracellular] + pmet_HMR_0209 [cytosol] -> ATP [cytosol] + CoA [cytosol] + physeteric acid [cytosol] | several | - | - | -
(No4) | 0.00957854 prot_Q5FVE4 [extracellular] + pmet_HMR_0209 [cytosol] -> ATP [cytosol] + CoA [cytosol] + physeteric acid [cytosol] | several | - | - | -
(No5) | 0.00957854 prot_O14975 [extracellular] + pmet_HMR_0209 [cytosol] -> ATP [cytosol] + CoA [cytosol] + physeteric acid [cytosol] | several | - | - | -
(No6) | 0.00957854 prot_P33121 [extracellular] + pmet_HMR_0209 [cytosol] -> ATP [cytosol] + CoA [cytosol] + physeteric acid [cytosol] | several | - | - | -
(No7) | 0.00957854 prot_Q9UKU0 [extracellular] + pmet_HMR_0209 [cytosol] -> ATP [cytosol] + CoA [cytosol] + physeteric acid [cytosol] | several | - | - | -
(No8) | 0.00957854 prot_Q9ULC5 [extracellular] + pmet_HMR_0209 [cytosol] -> ATP [cytosol] + CoA [cytosol] + physeteric acid [cytosol] | several | - | - | -
(No1) | 0.00957854 prot_O60488 [extracellular] + pmet_HMR_0213 [cytosol] -> ATP [cytosol] + CoA [cytosol] + pentadecylic acid [cytosol] | several | - | - | -
(No2) | 0.00957854 prot_Q96GR2 [extracellular] + pmet_HMR_0213 [cytosol] -> ATP [cytosol] + CoA [cytosol] + pentadecylic acid [cytosol] | several | - | - | -
(No3) | 0.00957854 prot_O95573 [extracellular] + pmet_HMR_0213 [cytosol] -> ATP [cytosol] + CoA [cytosol] + pentadecylic acid [cytosol] | several | - | - | -
(No4) | 0.00957854 prot_Q5FVE4 [extracellular] + pmet_HMR_0213 [cytosol] -> ATP [cytosol] + CoA [cytosol] + pentadecylic acid [cytosol] | several | - | - | -
(No5) | 0.00957854 prot_O14975 [extracellular] + pmet_HMR_0213 [cytosol] -> ATP [cytosol] + CoA [cytosol] + pentadecylic acid [cytosol] | several | - | - | -
(No6) | 0.00957854 prot_P33121 [extracellular] + pmet_HMR_0213 [cytosol] -> ATP [cytosol] + CoA [cytosol] + pentadecylic acid [cytosol] | several | - | - | -
(No7) | 0.00957854 prot_Q9UKU0 [extracellular] + pmet_HMR_0213 [cytosol] -> ATP [cytosol] + CoA [cytosol] + pentadecylic acid [cytosol] | several | - | - | -
(No8) | 0.00957854 prot_Q9ULC5 [extracellular] + pmet_HMR_0213 [cytosol] -> ATP [cytosol] + CoA [cytosol] + pentadecylic acid [cytosol] | several | - | - | -
(No1) | 0.00957854 prot_O60488 [extracellular] + pmet_HMR_0217 [cytosol] -> ATP [cytosol] + CoA [cytosol] + palmitate [cytosol] | several | - | - | -
(No2) | 0.00957854 prot_Q96GR2 [extracellular] + pmet_HMR_0217 [cytosol] -> ATP [cytosol] + CoA [cytosol] + palmitate [cytosol] | several | - | - | -
(No3) | 0.00957854 prot_O95573 [extracellular] + pmet_HMR_0217 [cytosol] -> ATP [cytosol] + CoA [cytosol] + palmitate [cytosol] | several | - | - | -
(No4) | 0.00957854 prot_Q5FVE4 [extracellular] + pmet_HMR_0217 [cytosol] -> ATP [cytosol] + CoA [cytosol] + palmitate [cytosol] | several | - | - | -
(No5) | 0.00957854 prot_O14975 [extracellular] + pmet_HMR_0217 [cytosol] -> ATP [cytosol] + CoA [cytosol] + palmitate [cytosol] | several | - | - | -
(No6) | 0.00957854 prot_P33121 [extracellular] + pmet_HMR_0217 [cytosol] -> ATP [cytosol] + CoA [cytosol] + palmitate [cytosol] | several | - | - | -
(No7) | 0.00957854 prot_Q9UKU0 [extracellular] + pmet_HMR_0217 [cytosol] -> ATP [cytosol] + CoA [cytosol] + palmitate [cytosol] | several | - | - | -
(No8) | 0.00957854 prot_Q9ULC5 [extracellular] + pmet_HMR_0217 [cytosol] -> ATP [cytosol] + CoA [cytosol] + palmitate [cytosol] | several | - | - | -
(No1) | 0.00957854 prot_O60488 [extracellular] + pmet_HMR_0226 [cytosol] -> ATP [cytosol] + CoA [cytosol] + palmitolate [cytosol] | several | - | - | -
(No2) | 0.00957854 prot_Q96GR2 [extracellular] + pmet_HMR_0226 [cytosol] -> ATP [cytosol] + CoA [cytosol] + palmitolate [cytosol] | several | - | - | -
(No3) | 0.00957854 prot_O95573 [extracellular] + pmet_HMR_0226 [cytosol] -> ATP [cytosol] + CoA [cytosol] + palmitolate [cytosol] | several | - | - | -
(No4) | 0.00957854 prot_Q5FVE4 [extracellular] + pmet_HMR_0226 [cytosol] -> ATP [cytosol] + CoA [cytosol] + palmitolate [cytosol] | several | - | - | -
(No5) | 0.00957854 prot_O14975 [extracellular] + pmet_HMR_0226 [cytosol] -> ATP [cytosol] + CoA [cytosol] + palmitolate [cytosol] | several | - | - | -
(No6) | 0.00957854 prot_P33121 [extracellular] + pmet_HMR_0226 [cytosol] -> ATP [cytosol] + CoA [cytosol] + palmitolate [cytosol] | several | - | - | -
(No7) | 0.00957854 prot_Q9UKU0 [extracellular] + pmet_HMR_0226 [cytosol] -> ATP [cytosol] + CoA [cytosol] + palmitolate [cytosol] | several | - | - | -
(No8) | 0.00957854 prot_Q9ULC5 [extracellular] + pmet_HMR_0226 [cytosol] -> ATP [cytosol] + CoA [cytosol] + palmitolate [cytosol] | several | - | - | -
(No1) | 0.00957854 prot_O60488 [extracellular] + pmet_HMR_0233 [cytosol] -> 7-palmitoleic acid [cytosol] + ATP [cytosol] + CoA [cytosol] | several | - | - | -
(No2) | 0.00957854 prot_Q96GR2 [extracellular] + pmet_HMR_0233 [cytosol] -> 7-palmitoleic acid [cytosol] + ATP [cytosol] + CoA [cytosol] | several | - | - | -
(No3) | 0.00957854 prot_O95573 [extracellular] + pmet_HMR_0233 [cytosol] -> 7-palmitoleic acid [cytosol] + ATP [cytosol] + CoA [cytosol] | several | - | - | -
(No4) | 0.00957854 prot_Q5FVE4 [extracellular] + pmet_HMR_0233 [cytosol] -> 7-palmitoleic acid [cytosol] + ATP [cytosol] + CoA [cytosol] | several | - | - | -
(No5) | 0.00957854 prot_O14975 [extracellular] + pmet_HMR_0233 [cytosol] -> 7-palmitoleic acid [cytosol] + ATP [cytosol] + CoA [cytosol] | several | - | - | -
(No6) | 0.00957854 prot_P33121 [extracellular] + pmet_HMR_0233 [cytosol] -> 7-palmitoleic acid [cytosol] + ATP [cytosol] + CoA [cytosol] | several | - | - | -
(No7) | 0.00957854 prot_Q9UKU0 [extracellular] + pmet_HMR_0233 [cytosol] -> 7-palmitoleic acid [cytosol] + ATP [cytosol] + CoA [cytosol] | several | - | - | -
(No8) | 0.00957854 prot_Q9ULC5 [extracellular] + pmet_HMR_0233 [cytosol] -> 7-palmitoleic acid [cytosol] + ATP [cytosol] + CoA [cytosol] | several | - | - | -
(No1) | 0.00957854 prot_O60488 [extracellular] + pmet_HMR_0237 [cytosol] -> ATP [cytosol] + CoA [cytosol] + margaric acid [cytosol] | several | - | - | -
(No2) | 0.00957854 prot_Q96GR2 [extracellular] + pmet_HMR_0237 [cytosol] -> ATP [cytosol] + CoA [cytosol] + margaric acid [cytosol] | several | - | - | -
(No3) | 0.00957854 prot_O95573 [extracellular] + pmet_HMR_0237 [cytosol] -> ATP [cytosol] + CoA [cytosol] + margaric acid [cytosol] | several | - | - | -
(No4) | 0.00957854 prot_Q5FVE4 [extracellular] + pmet_HMR_0237 [cytosol] -> ATP [cytosol] + CoA [cytosol] + margaric acid [cytosol] | several | - | - | -
(No5) | 0.00957854 prot_O14975 [extracellular] + pmet_HMR_0237 [cytosol] -> ATP [cytosol] + CoA [cytosol] + margaric acid [cytosol] | several | - | - | -
(No6) | 0.00957854 prot_P33121 [extracellular] + pmet_HMR_0237 [cytosol] -> ATP [cytosol] + CoA [cytosol] + margaric acid [cytosol] | several | - | - | -
(No7) | 0.00957854 prot_Q9UKU0 [extracellular] + pmet_HMR_0237 [cytosol] -> ATP [cytosol] + CoA [cytosol] + margaric acid [cytosol] | several | - | - | -
(No8) | 0.00957854 prot_Q9ULC5 [extracellular] + pmet_HMR_0237 [cytosol] -> ATP [cytosol] + CoA [cytosol] + margaric acid [cytosol] | several | - | - | -
(No1) | 0.00957854 prot_O60488 [extracellular] + pmet_HMR_0241 [cytosol] -> (10Z)-heptadecenoyl-CoA [cytosol] + AMP [cytosol] + PPi [cytosol] | several | - | - | -
(No2) | 0.00957854 prot_Q96GR2 [extracellular] + pmet_HMR_0241 [cytosol] -> (10Z)-heptadecenoyl-CoA [cytosol] + AMP [cytosol] + PPi [cytosol] | several | - | - | -
(No3) | 0.00957854 prot_O95573 [extracellular] + pmet_HMR_0241 [cytosol] -> (10Z)-heptadecenoyl-CoA [cytosol] + AMP [cytosol] + PPi [cytosol] | several | - | - | -
(No4) | 0.00957854 prot_Q5FVE4 [extracellular] + pmet_HMR_0241 [cytosol] -> (10Z)-heptadecenoyl-CoA [cytosol] + AMP [cytosol] + PPi [cytosol] | several | - | - | -
(No5) | 0.00957854 prot_O14975 [extracellular] + pmet_HMR_0241 [cytosol] -> (10Z)-heptadecenoyl-CoA [cytosol] + AMP [cytosol] + PPi [cytosol] | several | - | - | -
(No6) | 0.00957854 prot_P33121 [extracellular] + pmet_HMR_0241 [cytosol] -> (10Z)-heptadecenoyl-CoA [cytosol] + AMP [cytosol] + PPi [cytosol] | several | - | - | -
(No7) | 0.00957854 prot_Q9UKU0 [extracellular] + pmet_HMR_0241 [cytosol] -> (10Z)-heptadecenoyl-CoA [cytosol] + AMP [cytosol] + PPi [cytosol] | several | - | - | -
(No8) | 0.00957854 prot_Q9ULC5 [extracellular] + pmet_HMR_0241 [cytosol] -> (10Z)-heptadecenoyl-CoA [cytosol] + AMP [cytosol] + PPi [cytosol] | several | - | - | -
(No1) | 0.00957854 prot_O60488 [extracellular] + pmet_HMR_0245 [cytosol] -> 9-heptadecylenic acid [cytosol] + ATP [cytosol] + CoA [cytosol] | several | - | - | -
(No2) | 0.00957854 prot_Q96GR2 [extracellular] + pmet_HMR_0245 [cytosol] -> 9-heptadecylenic acid [cytosol] + ATP [cytosol] + CoA [cytosol] | several | - | - | -
(No3) | 0.00957854 prot_O95573 [extracellular] + pmet_HMR_0245 [cytosol] -> 9-heptadecylenic acid [cytosol] + ATP [cytosol] + CoA [cytosol] | several | - | - | -
(No4) | 0.00957854 prot_Q5FVE4 [extracellular] + pmet_HMR_0245 [cytosol] -> 9-heptadecylenic acid [cytosol] + ATP [cytosol] + CoA [cytosol] | several | - | - | -
(No5) | 0.00957854 prot_O14975 [extracellular] + pmet_HMR_0245 [cytosol] -> 9-heptadecylenic acid [cytosol] + ATP [cytosol] + CoA [cytosol] | several | - | - | -
(No6) | 0.00957854 prot_P33121 [extracellular] + pmet_HMR_0245 [cytosol] -> 9-heptadecylenic acid [cytosol] + ATP [cytosol] + CoA [cytosol] | several | - | - | -
(No7) | 0.00957854 prot_Q9UKU0 [extracellular] + pmet_HMR_0245 [cytosol] -> 9-heptadecylenic acid [cytosol] + ATP [cytosol] + CoA [cytosol] | several | - | - | -
(No8) | 0.00957854 prot_Q9ULC5 [extracellular] + pmet_HMR_0245 [cytosol] -> 9-heptadecylenic acid [cytosol] + ATP [cytosol] + CoA [cytosol] | several | - | - | -
(No1) | 0.00957854 prot_O60488 [extracellular] + pmet_HMR_0249 [cytosol] -> ATP [cytosol] + CoA [cytosol] + stearate [cytosol] | several | - | - | -
(No2) | 0.00957854 prot_Q96GR2 [extracellular] + pmet_HMR_0249 [cytosol] -> ATP [cytosol] + CoA [cytosol] + stearate [cytosol] | several | - | - | -
(No3) | pmet_HMR_0249 [cytosol] + 0.0146199 prot_P49753 [extracellular] -> ATP [cytosol] + CoA [cytosol] + stearate [cytosol] | several | - | - | -
(No4) | 0.00957854 prot_O95573 [extracellular] + pmet_HMR_0249 [cytosol] -> ATP [cytosol] + CoA [cytosol] + stearate [cytosol] | several | - | - | -
(No5) | 0.00957854 prot_Q5FVE4 [extracellular] + pmet_HMR_0249 [cytosol] -> ATP [cytosol] + CoA [cytosol] + stearate [cytosol] | several | - | - | -
(No6) | 0.00957854 prot_O14975 [extracellular] + pmet_HMR_0249 [cytosol] -> ATP [cytosol] + CoA [cytosol] + stearate [cytosol] | several | - | - | -
(No7) | 0.00957854 prot_P33121 [extracellular] + pmet_HMR_0249 [cytosol] -> ATP [cytosol] + CoA [cytosol] + stearate [cytosol] | several | - | - | -
(No8) | 0.00957854 prot_Q9UKU0 [extracellular] + pmet_HMR_0249 [cytosol] -> ATP [cytosol] + CoA [cytosol] + stearate [cytosol] | several | - | - | -
(No9) | pmet_HMR_0249 [cytosol] + 0.0146199 prot_Q8N9L9 [extracellular] -> ATP [cytosol] + CoA [cytosol] + stearate [cytosol] | several | - | - | -
(No10) | 0.00957854 prot_Q9ULC5 [extracellular] + pmet_HMR_0249 [cytosol] -> ATP [cytosol] + CoA [cytosol] + stearate [cytosol] | several | - | - | -
(No1) | 0.00957854 prot_O60488 [extracellular] + pmet_HMR_0255 [cytosol] -> (13Z)-octadecenoyl-CoA [cytosol] + AMP [cytosol] + PPi [cytosol] | several | - | - | -
(No2) | 0.00957854 prot_Q96GR2 [extracellular] + pmet_HMR_0255 [cytosol] -> (13Z)-octadecenoyl-CoA [cytosol] + AMP [cytosol] + PPi [cytosol] | several | - | - | -
(No3) | 0.00957854 prot_O95573 [extracellular] + pmet_HMR_0255 [cytosol] -> (13Z)-octadecenoyl-CoA [cytosol] + AMP [cytosol] + PPi [cytosol] | several | - | - | -
(No4) | 0.00957854 prot_Q5FVE4 [extracellular] + pmet_HMR_0255 [cytosol] -> (13Z)-octadecenoyl-CoA [cytosol] + AMP [cytosol] + PPi [cytosol] | several | - | - | -
(No5) | 0.00957854 prot_O14975 [extracellular] + pmet_HMR_0255 [cytosol] -> (13Z)-octadecenoyl-CoA [cytosol] + AMP [cytosol] + PPi [cytosol] | several | - | - | -
(No6) | 0.00957854 prot_P33121 [extracellular] + pmet_HMR_0255 [cytosol] -> (13Z)-octadecenoyl-CoA [cytosol] + AMP [cytosol] + PPi [cytosol] | several | - | - | -
(No7) | 0.00957854 prot_Q9UKU0 [extracellular] + pmet_HMR_0255 [cytosol] -> (13Z)-octadecenoyl-CoA [cytosol] + AMP [cytosol] + PPi [cytosol] | several | - | - | -
(No8) | 0.00957854 prot_Q9ULC5 [extracellular] + pmet_HMR_0255 [cytosol] -> (13Z)-octadecenoyl-CoA [cytosol] + AMP [cytosol] + PPi [cytosol] | several | - | - | -
(No1) | 0.00957854 prot_O60488 [extracellular] + pmet_HMR_0259 [cytosol] -> ATP [cytosol] + cis-vaccenic acid [cytosol] + CoA [cytosol] | several | - | - | -
(No2) | 0.00957854 prot_Q96GR2 [extracellular] + pmet_HMR_0259 [cytosol] -> ATP [cytosol] + cis-vaccenic acid [cytosol] + CoA [cytosol] | several | - | - | -
(No3) | 0.00957854 prot_O95573 [extracellular] + pmet_HMR_0259 [cytosol] -> ATP [cytosol] + cis-vaccenic acid [cytosol] + CoA [cytosol] | several | - | - | -
(No4) | 0.00957854 prot_Q5FVE4 [extracellular] + pmet_HMR_0259 [cytosol] -> ATP [cytosol] + cis-vaccenic acid [cytosol] + CoA [cytosol] | several | - | - | -
(No5) | 0.00957854 prot_O14975 [extracellular] + pmet_HMR_0259 [cytosol] -> ATP [cytosol] + cis-vaccenic acid [cytosol] + CoA [cytosol] | several | - | - | -
(No6) | 0.00957854 prot_P33121 [extracellular] + pmet_HMR_0259 [cytosol] -> ATP [cytosol] + cis-vaccenic acid [cytosol] + CoA [cytosol] | several | - | - | -
(No7) | 0.00957854 prot_Q9UKU0 [extracellular] + pmet_HMR_0259 [cytosol] -> ATP [cytosol] + cis-vaccenic acid [cytosol] + CoA [cytosol] | several | - | - | -
(No8) | 0.00957854 prot_Q9ULC5 [extracellular] + pmet_HMR_0259 [cytosol] -> ATP [cytosol] + cis-vaccenic acid [cytosol] + CoA [cytosol] | several | - | - | -
(No1) | 0.00957854 prot_O60488 [extracellular] + pmet_HMR_0263 [cytosol] -> AMP [cytosol] + oleoyl-CoA [cytosol] + PPi [cytosol] | several | - | - | -
(No2) | 0.00957854 prot_Q96GR2 [extracellular] + pmet_HMR_0263 [cytosol] -> AMP [cytosol] + oleoyl-CoA [cytosol] + PPi [cytosol] | several | - | - | -
(No3) | 0.00957854 prot_O95573 [extracellular] + pmet_HMR_0263 [cytosol] -> AMP [cytosol] + oleoyl-CoA [cytosol] + PPi [cytosol] | several | - | - | -
(No4) | 0.00957854 prot_Q5FVE4 [extracellular] + pmet_HMR_0263 [cytosol] -> AMP [cytosol] + oleoyl-CoA [cytosol] + PPi [cytosol] | several | - | - | -
(No5) | 0.00957854 prot_O14975 [extracellular] + pmet_HMR_0263 [cytosol] -> AMP [cytosol] + oleoyl-CoA [cytosol] + PPi [cytosol] | several | - | - | -
(No6) | 0.00957854 prot_P33121 [extracellular] + pmet_HMR_0263 [cytosol] -> AMP [cytosol] + oleoyl-CoA [cytosol] + PPi [cytosol] | several | - | - | -
(No7) | 0.00957854 prot_Q9UKU0 [extracellular] + pmet_HMR_0263 [cytosol] -> AMP [cytosol] + oleoyl-CoA [cytosol] + PPi [cytosol] | several | - | - | -
(No8) | 0.00957854 prot_Q9ULC5 [extracellular] + pmet_HMR_0263 [cytosol] -> AMP [cytosol] + oleoyl-CoA [cytosol] + PPi [cytosol] | several | - | - | -
(No1) | 0.00957854 prot_O60488 [extracellular] + pmet_HMR_0267 [cytosol] -> ATP [cytosol] + CoA [cytosol] + elaidate [cytosol] | several | - | - | -
(No2) | 0.00957854 prot_Q96GR2 [extracellular] + pmet_HMR_0267 [cytosol] -> ATP [cytosol] + CoA [cytosol] + elaidate [cytosol] | several | - | - | -
(No3) | 0.00957854 prot_O95573 [extracellular] + pmet_HMR_0267 [cytosol] -> ATP [cytosol] + CoA [cytosol] + elaidate [cytosol] | several | - | - | -
(No4) | 0.00957854 prot_Q5FVE4 [extracellular] + pmet_HMR_0267 [cytosol] -> ATP [cytosol] + CoA [cytosol] + elaidate [cytosol] | several | - | - | -
(No5) | 0.00957854 prot_O14975 [extracellular] + pmet_HMR_0267 [cytosol] -> ATP [cytosol] + CoA [cytosol] + elaidate [cytosol] | several | - | - | -
(No6) | 0.00957854 prot_P33121 [extracellular] + pmet_HMR_0267 [cytosol] -> ATP [cytosol] + CoA [cytosol] + elaidate [cytosol] | several | - | - | -
(No7) | 0.00957854 prot_Q9UKU0 [extracellular] + pmet_HMR_0267 [cytosol] -> ATP [cytosol] + CoA [cytosol] + elaidate [cytosol] | several | - | - | -
(No8) | 0.00957854 prot_Q9ULC5 [extracellular] + pmet_HMR_0267 [cytosol] -> ATP [cytosol] + CoA [cytosol] + elaidate [cytosol] | several | - | - | -
(No1) | 0.00957854 prot_O60488 [extracellular] + pmet_HMR_0271 [cytosol] -> (7Z)-octadecenoic acid [cytosol] + ATP [cytosol] + CoA [cytosol] | several | - | - | -
(No2) | 0.00957854 prot_Q96GR2 [extracellular] + pmet_HMR_0271 [cytosol] -> (7Z)-octadecenoic acid [cytosol] + ATP [cytosol] + CoA [cytosol] | several | - | - | -
(No3) | 0.00957854 prot_O95573 [extracellular] + pmet_HMR_0271 [cytosol] -> (7Z)-octadecenoic acid [cytosol] + ATP [cytosol] + CoA [cytosol] | several | - | - | -
(No4) | 0.00957854 prot_Q5FVE4 [extracellular] + pmet_HMR_0271 [cytosol] -> (7Z)-octadecenoic acid [cytosol] + ATP [cytosol] + CoA [cytosol] | several | - | - | -

Subsystem: Transport